One subsystem of AGORA2 Bacteroides sp 3 1 33FAA, a genome-scale metabolic model of Bacteroides sp 3 1 33FAA, version 2.01: 17 reactions and 20 genes.

reaction | equation | compartment | EC | gene rule | PMID
aconitase (half-reaction A, Citrate hydro-lyase) | Citrate <=> cis-Aconitate + H2O | cytosol | 4.2.1.3 | 457391.3.peg.4021 | -
aconitase (half-reaction B, Isocitrate hydro-lyase) | cis-Aconitate + H2O <=> Isocitrate | cytosol | 4.2.1.3 | 457391.3.peg.4021 | -
Isocitrate Dehydrogenase (NADP) | Isocitrate + NADP+ => 2-Oxoglutarate + CO2 + NADPH | cytosol | 1.1.1.42 | 457391.3.4022_7.peg | -
2-oxoglutarate synthase (rev) | CO2 + Reduced ferredoxin + Succinyl-CoA <=> 2-Oxoglutarate + CoA + Oxidized ferredoxin + H+ | cytosol | 1.2.7.3 | 457391.3.2135_14.peg or 457391.3.2136_15.peg or 457391.3.807_14.peg or 457391.3.809_15.peg or 457391.3.810_17.peg | -
Oxaloacetate synthase, reversible | Citrate + CoA + H+ <=> Acetyl-CoA + H2O + Oxaloacetate | cytosol | 2.3.3.1, 2.3.3.3, 4.1.3.7 | 457391.3.4023.peg | -
Malate Dehydrogenase | L-malate + NAD+ <=> H+ + NADH + Oxaloacetate | cytosol | 1.1.1.299, 1.1.1.37 | 457391.3.3156_38.peg or 457391.3.3539_38.peg | -
phosphoenolpyruvate carboxykinase | ATP + Oxaloacetate <=> ADP + CO2 + Phosphoenolpyruvate | cytosol | 4.1.1.49 | 457391.3.peg.2138 | -
pyruvate carboxylase | ATP + Bicarbonate + Pyruvate => ADP + H+ + Oxaloacetate + phosphate | cytosol | 6.4.1.1 | 457391.3.peg.2738 or 457391.3.peg.4038 | -
succinate dehyrdogenase | FADH2 + Ubiquinone-8 <=> FAD + Ubiquinol-8 | cytosol | 1.3.99.1 | 457391.3.peg.1820 and 457391.3.peg.1821 | -
fumarate reductase | Fumarate + Menaquinol 8 => Menaquinone 8 + Succinate | cytosol | 1.3.99.1 | 457391.3.1820_23.peg or 457391.3.1821_22.peg or 457391.3.1822_25_32.peg | -
succinate dehydrogenase (irreversible) (menaquinone8) | Menaquinone 8 + Succinate => Fumarate + Menaquinol 8 | cytosol | - | 457391.3.1822_25_32.peg | -
fumarate reductase | 2-Demethylmenaquinol 8 + Fumarate => 2-Demethylmenaquinone 8 + Succinate | cytosol | 1.3.99.1 | 457391.3.1820_23.peg or 457391.3.1821_22.peg or 457391.3.1822_25_32.peg | -
succinate dehydrogenase | FAD + Succinate <=> FADH2 + Fumarate | cytosol | 1.3.5.2 | - | -
fumarate reductase | Fumarate + Ubiquinol-8 => Ubiquinone-8 + Succinate | cytosol | 1.3.99.1 | - | -
succinate dehydrogenase (irreversible) | Ubiquinone-8 + Succinate => Fumarate + Ubiquinol-8 | cytosol | 1.3.5.2 | 457391.3.1822_25_32.peg | -
Fumarase | Fumarate + H2O <=> L-malate | cytosol | 4.2.1.2 | 457391.3.1440_36.peg or 457391.3.3915_34.peg | -
succinyl-CoA synthetase (ADP-forming) | ATP + CoA + Succinate <=> ADP + phosphate + Succinyl-CoA | cytosol | 6.2.1.5 | - | -

Subsystem: Citric acid cycle